Cardiolipin Biosynthesis CL(16:0/18:0/18:1(9Z)/20:4(5Z,8Z,11Z,14Z)) (SMP0098410, PW099433)

Organism: Drosophila melanogaster
Category: Metabolic

Description
Cardiolipin (CL) is an important component of the inner mitochondrial membrane where it constitutes about 20% of the total lipid composition. It is essential for the optimal function of numerous enzymes that are involved in mitochondrial energy metabolism (Wikipedia). Cardiolipin biosynthesis occurs mainly in the mitochondria, but there also exists an alternative synthesis route for CDP-diacylglycerol that takes place in the endoplasmic reticulum. This second route may supplement this pathway. All membrane-localized enzymes are coloured dark green in the image. First, dihydroxyacetone phosphate (or glycerone phosphate) from glycolysis is used by the cytosolic enzyme glycerol-3-phosphate dehydrogenase [NAD(+)] to synthesize sn-glycerol 3-phosphate. Second, the mitochondrial outer membrane enzyme glycerol-3-phosphate acyltransferase esterifies an acyl-group to the sn-1 position of sn-glycerol 3-phosphate to form 1-acyl-sn-glycerol 3-phosphate (lysophosphatidic acid or LPA). Third, the enzyme 1-acyl-sn-glycerol-3-phosphate acyltransferase converts LPA into phosphatidic acid (PA or 1,2-diacyl-sn-glycerol 3-phosphate) by esterifying an acyl-group to the sn-2 position of the glycerol backbone. PA is then transferred to the inner mitochondrial membrane to continue cardiolipin synthesis. Fourth, magnesium-dependent phosphatidate cytidylyltransferase catalyzes the conversion of PA into CDP-diacylglycerol. Fifth, CDP-diacylglycerol--glycerol-3-phosphate 3-phosphatidyltransferase synthesizes phosphatidylglycerophosphate (PGP). Sixth, phosphatidylglycerophosphatase and protein-tyrosine phosphatase dephosphorylates PGP to form phosphatidylglycerol (PG). Last, cardiolipin synthase catalyzes the synthesis of cardiolipin by transferring a phosphatidyl group from a second CDP-diacylglycerol to PG. It requires a divalent metal cation cofactor.

Reactions and transport
1. NADH + Dihydroxyacetone phosphate + Hydrogen Ion => NAD + Glycerol 3-phosphate; enzyme: Glycerol-3-phosphate dehydrogenase [NAD(+)], cytoplasmic (Gpdh)
2. Palmityl-CoA + Glycerol 3-phosphate => Coenzyme A + LPA(16:0/0:0); enzyme: BcDNA.GH07066 (mino)
3. Stearoyl-CoA + LPA(16:0/0:0) => Coenzyme A + PA(16:0/18:0); enzyme: 1-acyl-sn-glycerol-3-phosphate acyltransferase (Agpat1)
4. Transport: PA(16:0/18:0) [Mitochondrial Outer Membrane] => PA(16:0/18:0) [Mitochondrial Inner Membrane]
5. Cytidine triphosphate + PA(16:0/18:0) => CDP-DG(16:0/18:0) + Pyrophosphate; enzyme: Phosphatidate cytidylyltransferase (CdsA-RA); EC 2.7.7.41
6. CDP-DG(16:0/18:0) + Glycerol 3-phosphate => Cytidine monophosphate + PGP(16:0/18:0); enzyme: CDP-diacylglycerol--glycerol-3-phosphate 3-phosphatidyltransferase (PL D); EC 2.7.8.5
7. Water + PGP(16:0/18:0) => PG(16:0/18:0) + Phosphate; enzyme: Phosphatidylglycerophosphatase and protein-tyrosine phosphatase 1 (PTPMT1)
8. CDP-DG(18:1(9Z)/20:4(5Z,8Z,11Z,14Z)) + PG(16:0/18:0) => Cytidine monophosphate + CL(16:0/18:0/18:1(9Z)/20:4(5Z,8Z,11Z,14Z)); enzyme: Probable cardiolipin synthase (CMP-forming) (CLS)

Linked pathways
Glycolysis via Dihydroxyacetone phosphate

Proteins
Phosphatidate cytidylyltransferase (CdsA-RA, B6IDT4); BcDNA.GH07066 (mino, Q9Y137); 1-acyl-sn-glycerol-3-phosphate acyltransferase (Agpat1, Q9VYJ4); Glycerol-3-phosphate dehydrogenase [NAD(+)], cytoplasmic (Gpdh, Q9VML0); CDP-diacylglycerol--glycerol-3-phosphate 3-phosphatidyltransferase (PL D, Q9VE36); Phosphatidylglycerophosphatase and protein-tyrosine phosphatase 1 (PTPMT1, Q9VCI6); Probable cardiolipin synthase (CMP-forming) (CLS, Q9VBN4)

Metabolites
CDP-DG(16:0/18:0); CDP-DG(18:1(9Z)/20:4(5Z,8Z,11Z,14Z)); CL(16:0/18:0/18:1(9Z)/20:4(5Z,8Z,11Z,14Z)); Coenzyme A; Cytidine monophosphate; Cytidine triphosphate; Dihydroxyacetone phosphate; Glycerol 3-phosphate; Hydrogen Ion; LPA(16:0/0:0); NAD; NADH; PA(16:0/18:0); PG(16:0/18:0); PGP(16:0/18:0); Palmityl-CoA; Phosphate; Pyrophosphate; Stearoyl-CoA; Water